Glycerolipid metabolism in Roseiflexus castenholzii (strain DSM 13941 / HLO8)
Subsystem of Path2Models BMID000000141370, a genome-scale metabolic model of Roseiflexus castenholzii (strain DSM 13941 / HLO8). It holds 11 reactions and 24 genes.
The model assigns no subsystems; reactions are grouped by the KEGG pathway of their KEGG reaction, so a group may be only a fragment of its pathway. Arrows are two-way because the pipeline did not curate directions.

1. UDP-6-sulfo-6-deoxyglucose sulfohydrolase (MNXR56706_i), EC 3.13.1.1
   H2O + UDP-alpha-D-6-sulfoquinovose <-> UDP-D-glucose(2-) + HSO(3)(-)  (intracellular)
   Genes: Rcas_0045

2. UDPglucose:1,2-diacylglycerol 3-D-glucosyltransferase (MNXR57071_i), EC 2.4.1.157
   H(+) + UDP + 3-D-Glucosyl-1,2-diacylglycerol <-> UDP-D-glucose(2-) + 1,2-diacyl-sn-glycerol  (intracellular)
   Genes: Rcas_2476

3. ATP:1,2-diacylglycerol 3-phosphotransferase (MNXR1417_i), EC 2.7.1.107
   H(+) + a 1,2-diacylglycerol-3-phosphate + ADP <-> ATP + 1,2-diacyl-sn-glycerol  (intracellular)
   Genes: Rcas_4282 or MetaCyc_GH89_2284_MONOMER or MetaCyc_GH89_2790_MONOMER or MetaCyc_GH89_4337_MONOMER

4. 1,2-diacyl-sn-glycerol 3-phosphate phosphohydrolase (MNXR4097_i), EC 3.1.3.4, 3.1.3.81
   1,2-diacyl-sn-glycerol + phosphate <-> a 1,2-diacylglycerol-3-phosphate + H2O  (intracellular)
   Genes: Rcas_4282

5. acyl-CoA:1-acyl-sn-glycerol-3-phosphate 2-O-acyltransferase (MNXR7806_i), EC 2.3.1.51
   a 1,2-diacylglycerol-3-phosphate + CoA <-> 1-acyl-sn-glycerol 3-phosphate + acyl-CoA  (intracellular)
   Genes: Rcas_2771

6. acyl-CoA:sn-glycerol-3-phosphate 1-O-acyltransferase (MNXR6027_i), EC 2.3.1.15
   CoA + 1-acyl-sn-glycerol 3-phosphate <-> acyl-CoA + sn-glycerol 3-phosphate(2-)  (intracellular)
   Genes: Rcas_1072

7. UDPgalactose:1,2-diacylglycerol 3-beta-D-galactosyltransferase (MNXR56929_i), EC 2.4.1.46
   H(+) + UDP + 1,2-diacyl-3-beta-D-galactosyl-sn-glycerol <-> 1,2-diacyl-sn-glycerol + UDP-alpha-D-galactose  (intracellular)
   Genes: MetaCyc_GH89_1220_MONOMER or MetaCyc_GH89_3034_MONOMER

8. ATP:glycerone phosphotransferase (MNXR1537_i), EC 2.7.1.29
   H(+) + ADP + glycerone phosphate <-> ATP + glycerone  (intracellular)
   Genes: Rcas_2044 or Rcas_2045 or Rcas_4109 or Rcas_4110 or MetaCyc_GH89_2067_MONOMER or MetaCyc_GH89_4165_MONOMER or MetaCyc_GH89_2066_MONOMER or MetaCyc_GH89_4164_MONOMER

9. glycerol:NAD+ 2-oxidoreductase (MNXR2755_i), EC 1.1.1.1, 1.1.1.14, 1.1.1.287, 1.1.1.6, 1.1.99.22
   H(+) + NADH(2-) + glycerone <-> NAD(+) + alditol  (intracellular)

10. D-Glyceraldehyde:NAD+ oxidoreductase (MNXR2740_i), EC 1.2.1.3
   H2O + D-glyceraldehyde + NAD(+) <-> 2 H(+) + NADH(2-) + D-glycerate  (intracellular)
   Genes: Rcas_0272 or Rcas_1222 or MetaCyc_GH89_278_MONOMER

11. Digalactosyl-diacylglycerol galactohydrolase (MNXR36039_i), EC 3.2.1.22
   3-[alpha-D-galactosyl-(1->6)-beta-D-galactosyl]-1,2-diacyl-sn-glycerol + H2O <-> D-galactopyranose + 1,2-diacyl-3-beta-D-galactosyl-sn-glycerol  (intracellular)
   Genes: Rcas_1884 or Rcas_2449 or Rcas_3563